Phenylalanine, tyrosine and tryptophan biosynthesis in an organism or community that the file does not name
Subsystem of iRC1080-Chapman3 (JamesOrr270/computational_approaches_to_biology), a genome-scale metabolic model of an organism or community that the file does not name. It holds 27 reactions and 24 genes.

reaction | equation | compartment | EC | gene rule | PMID
3-deoxy-7-phosphoheptulonate synthase | D-Erythrose 4-phosphate + H2O + Phosphoenolpyruvate => 2-Dehydro-3-deoxy-D-arabino-heptonate 7-phosphate + Phosphate | chloroplast | 2.5.1.54 | CRv4_Au5.s17.g7580.t1 | -
3-dehydroquinate synthase | 2-Dehydro-3-deoxy-D-arabino-heptonate 7-phosphate => 3-Dehydroquinate + Phosphate | chloroplast | 4.2.3.4 | CRv4_Au5.s8.g14841.t1 | -
3-deydroquinate dehydratase | 3-Dehydroquinate <=> 3-Dehydroshikimate + H2O | chloroplast | 4.2.1.10 | CRv4_Au5.s8.g15066.t1 | -
Shikimate dehydrogenase | 3-Dehydroshikimate + H+ + NADPH <=> NADP+ + Shikimate | chloroplast | 1.1.1.25, 1.1.1.282 | CRv4_Au5.s8.g15066.t1 | -
Shikimate kinase | ATP + Shikimate => ADP + H+ + Shikimate 5-phosphate | chloroplast | 2.7.1.71 | CRv4_Au5.s10.g373.t1 or CRv4_Au5.s16.g6257.t1 | -
3-phosphoshikimate 1-carboxyvinyltransferase | Phosphoenolpyruvate + Shikimate 5-phosphate <=> 5-O-(1-Carboxyvinyl)-3-phosphoshikimate + Phosphate | chloroplast | 2.5.1.19 | CRv4_Au5.s3.g10772.t1 | -
Chorismate synthase | 5-O-(1-Carboxyvinyl)-3-phosphoshikimate => chorismate + Phosphate | chloroplast | 4.2.3.5 | CRv4_Au5.s1.g2164.t1 | -
Anthrnailate synthase | chorismate + L-Glutamine => Anthranilate + L-Glutamate + H+ + Pyruvate | chloroplast | 4.1.3.27 | CRv4_Au5.s14.g5467.t1 | -
N-(5-Phospho-D-ribosyl)anthranilate:pyrophosphate phosphoribosyl-transferase | Anthranilate + 5-Phospho-alpha-D-ribose 1-diphosphate => H+ + Diphosphate + N-(5-Phospho-D-ribosyl)anthranilate | chloroplast | 2.4.2.18 | CRv4_Au5.s10.g233.t1 | -
phosphoribosylanthranilate isomerase | N-(5-Phospho-D-ribosyl)anthranilate <=> 1-(2-Carboxyphenylamino)-1-deoxy-D-ribulose 5-phosphate | chloroplast | 5.3.1.24 | CRv4_Au5.s12.g3447.t1 | -
indole-3-glycerol-phosphate synthase | 1-(2-Carboxyphenylamino)-1-deoxy-D-ribulose 5-phosphate + H+ => C'-(3-Indolyl)-glycerol 3-phosphate + CO2 + H2O | chloroplast | 4.1.1.48 | CRv4_Au5.s13.g5106.t1 | -
D-glyceraldehyde-3-phosphate lyase | C'-(3-Indolyl)-glycerol 3-phosphate => D-glyceraldehyde 3-phosphate + Indole | chloroplast | 4.1.2.8, 4.2.1.20 | CRv4_Au5.s12.g3638.t1 and CRv4_Au5.s3.g10384.t1 | -
L-serine hydro-lyase (adding indole; L-tryptophan-forming), chloroplast | Indole + L-Serine => H2O + L-Tryptophan | chloroplast | 4.2.1.122, 4.2.1.20 | CRv4_Au5.s12.g3638.t1 and CRv4_Au5.s3.g10384.t1 | -
L-serine hydrolyase | C'-(3-Indolyl)-glycerol 3-phosphate + L-Serine => D-glyceraldehyde 3-phosphate + H2O + L-Tryptophan | chloroplast | 4.2.1.20 | CRv4_Au5.s12.g3638.t1 and CRv4_Au5.s3.g10384.t1 | -
L-Phenylalanine:2-oxoglutarate aminotransferase, chloroplast | L-Glutamate + Phenylpyruvate <=> 2-Oxoglutarate + L-Phenylalanine | chloroplast | 2.6.1.1, 2.6.1.5, 2.6.1.57 | CRv4_Au5.s1.g2264.t1 or CRv4_Au5.s2.g8757.t1 or CRv4_Au5.s2.g9246.t1 | -
tyrosine transaminase, chloroplast | 3-(4-Hydroxyphenyl)pyruvate + L-Glutamate <=> 2-Oxoglutarate + L-Tyrosine | chloroplast | 2.6.1.1, 2.6.1.5, 2.6.1.57 | CRv4_Au5.s1.g2264.t1 or CRv4_Au5.s2.g8757.t1 or CRv4_Au5.s2.g9246.t1 | -
Anthranilate synthase, ammonia | chorismate + Ammonium => Anthranilate + H+ + H2O + Pyruvate | chloroplast | - | CRv4_Au5.s14.g5467.t1 | -
Chorismate mutase | chorismate <=> Prephenate | chloroplast | 5.4.99.5 | CRv4_Au5.s3.g10259.t1 | -
Prephenate:NAD+ oxidoreductase(decarboxylating) | NAD+ + Prephenate => 3-(4-Hydroxyphenyl)pyruvate + CO2 + NADH | chloroplast | - | - | -
L-Phenylalanine:2-oxoglutarate aminotransferase, mitochondria | L-Glutamate + Phenylpyruvate <=> 2-Oxoglutarate + L-Phenylalanine | mitochondria | - | CRv4_Au5.s1.g2264.t1 or CRv4_Au5.s2.g8757.t1 or CRv4_Au5.s2.g9246.t1 or CRv4_Au5.s6.g12556.t1 | -
tyrosine transaminase, mitochondria | 3-(4-Hydroxyphenyl)pyruvate + L-Glutamate <=> 2-Oxoglutarate + L-Tyrosine | mitochondria | - | CRv4_Au5.s1.g2264.t1 or CRv4_Au5.s2.g8757.t1 or CRv4_Au5.s2.g9246.t1 or CRv4_Au5.s6.g12556.t1 | -
phenylalanine---tRNA ligase | ATP + L-Phenylalanine + tRNA(Phe) => AMP + L-Phenylalanyl-tRNA(Phe) + Diphosphate | mitochondria | - | CRv4_Au5.s2.g8398.t1 | -
Prephenate dehydratase | H+ + Prephenate => CO2 + H2O + Phenylpyruvate | cytosol | - | CRv4_Au5.s6.g12632.t1 | -
L-Phenylalanine:2-oxoglutarate aminotransferase | L-Glutamate + Phenylpyruvate <=> 2-Oxoglutarate + L-Phenylalanine | cytosol | - | CRv4_Au5.s1.g2264.t1 or CRv4_Au5.s2.g8757.t1 or CRv4_Au5.s2.g9246.t1 | -
tyrosine transaminase | 3-(4-Hydroxyphenyl)pyruvate + L-Glutamate <=> 2-Oxoglutarate + L-Tyrosine | cytosol | 2.6.1.1, 2.6.1.5, 2.6.1.57 | CRv4_Au5.s1.g2264.t1 or CRv4_Au5.s2.g8757.t1 or CRv4_Au5.s2.g9246.t1 | -
tyrosine---tRNA ligase | ATP + tRNA(Tyr) + L-Tyrosine => AMP + Diphosphate + L-Tyrosyl-tRNA(Tyr) | cytosol | - | CRv4_Au5.s1.g2163.t1 or CRv4_Au5.s13.g5180.t1 | -
tryptophan---tRNA ligase | ATP + tRNA(Trp) + L-Tryptophan => AMP + Diphosphate + L-Tryptophanyl-tRNA(Trp) | cytosol | - | CRv4_Au5.s12.g3513.t1 or CRv4_Au5.s56.g12345.t1 | -

Genes: CRv4_Au5.s10.g233.t1, CRv4_Au5.s14.g5467.t1, CRv4_Au5.s3.g10259.t1, CRv4_Au5.s1.g2164.t1, CRv4_Au5.s8.g14841.t1, CRv4_Au5.s17.g7580.t1, CRv4_Au5.s8.g15066.t1, CRv4_Au5.s12.g3638.t1, CRv4_Au5.s3.g10384.t1, CRv4_Au5.s13.g5106.t1, CRv4_Au5.s2.g8398.t1, CRv4_Au5.s1.g2264.t1, CRv4_Au5.s2.g8757.t1, CRv4_Au5.s2.g9246.t1, CRv4_Au5.s6.g12556.t1, CRv4_Au5.s6.g12632.t1, CRv4_Au5.s12.g3447.t1, CRv4_Au5.s3.g10772.t1, CRv4_Au5.s10.g373.t1, CRv4_Au5.s16.g6257.t1, CRv4_Au5.s12.g3513.t1, CRv4_Au5.s56.g12345.t1, CRv4_Au5.s1.g2163.t1, CRv4_Au5.s13.g5180.t1